Cysteine Metabolism in Faecalibacterium prausnitzii
Subsystem of Faecalibacterium prausnitzii A2 165 (maitevs/proyecto_redes), a genome-scale metabolic model of Faecalibacterium prausnitzii. It holds 3 reactions and 3 genes.
The model file names no subsystems; reactions are grouped by the subsystem or pathway that their identifiers have in BiGG, VMH, KEGG or MetaCyc, so a group may be only a fragment of its pathway.

- O-Acetylserine + Hydrosulfide → Acetate + L-cysteine + H+ in the cytosol. Cysteine synthase (EC 2.5.1.47, 2.5.1.65), encoded by 411483_3_2256_5_peg or 411483_3_2728_5_peg.
- L-cysteinylglycine + H2O → L-cysteine + Glycine in the cytosol. Alanyl Aminopeptidase (Cys-Gly) (EC 3.4.11.1, 3.4.11.2, 3.4.11.23), encoded by g_1372_peg_1453.
- H2O + Adenosine 3,5-bismonophosphate(4-) → AMP + phosphate in the cytosol. 3', 5'-Bisphosphate Nucleotidase (EC 3.1.3.7, 3.1.3.97), no gene assigned.